Propanoate metabolism in Nitrosomonas europaea ATCC 19718
Subsystem of Nitrosomonas_0 (cgj-tang/MAMBO_MCMC_run), a genome-scale metabolic model of Nitrosomonas europaea ATCC 19718. It holds 7 reactions and 6 genes.
The model file names no subsystems; reactions are grouped by the subsystem or pathway that their identifiers have in BiGG, VMH, KEGG or MetaCyc, so a group may be only a fragment of its pathway.

reaction | equation | compartment | EC | gene rule | PMID
rxn00678_c0: (S)-2-Methyl-3-oxopropanoyl-CoA:pyruvate carboxyltransferase | Pyruvate + D-methylmalonyl-CoA <=> Oxaloacetate + Propionyl-CoA | cytosol_0 | 2.1.3.1 | fig|228410.6.peg.1867 | -
rxn00258_c0: Malonyl CoA pyruvate carboxytransferase | Pyruvate + Malonyl-CoA <=> Acetyl-CoA + Oxaloacetate | cytosol_0 | 2.1.3.1 | fig|228410.6.peg.1867 | -
rxn00670_c0: propanoyl CoA phosphate propanoyltransferase | Phosphate + Propionyl-CoA <=> CoA + Propionyl phosphate | cytosol_0 | 2.3.1.-, 2.3.1.222, 2.3.1.8 | fig|228410.6.peg.329 | -
rxn00985_c0: ATP propanoate phosphotransferase | ATP + Propionate <=> ADP + Propionyl phosphate | cytosol_0 | 2.7.2.1, 2.7.2.15 | fig|228410.6.peg.2401 | -
rxn00532_c0: 3 oxopropanoate NADP oxidoreductase CoA malonylating | NADP + CoA + 3-Oxopropanoate <=> NADPH + H+ + Malonyl-CoA | cytosol_0 | 1.2.1.-, 1.2.1.18, 1.2.1.75 | fig|228410.6.peg.775 | -
rxn01615_c0: Propane-1,2-diol:NAD+ oxidoreductase | NAD + 1,2-Propanediol <=> NADH + H+ + L-Lactaldehyde | cytosol_0 | 1.1.1.77 | (fig|228410.6.peg.696) or (fig|228410.6.peg.696) | -
rxn00741_c0: 2-Hydroxybutyrate:NAD+ oxidoreductase | NAD + 2-Hydroxybutyrate <=> NADH + H+ + 2-Oxobutyrate | cytosol_0 | 1.1.1.27 | fig|228410.6.peg.2389 | -

Genes: fig|228410.6.peg.1867, fig|228410.6.peg.775, fig|228410.6.peg.329, fig|228410.6.peg.696, fig|228410.6.peg.2401, fig|228410.6.peg.2389